Lactobacillus aviarius strain UMNLAv10 (Tjmoutinho/Lactobacillus): Primary bile acid biosynthesis
Organism: Ligilactobacillus aviarius
6 reactions and 3 genes.
The model file names no subsystems; reactions are grouped by the subsystem or pathway that their identifiers have in BiGG, VMH, KEGG or MetaCyc, so a group may be only a fragment of its pathway.

1. chenodeoxycholoyltaurine amidohydrolase, EC 3.5.1.24, 3.5.1.74
   H2O + Taurochenodeoxycholate ⇌ Taurine + Chenodiol  (cytosol)
   Genes: 1606__SBML_DOT:SBML_DOT__peg_._1200 or 1606__SBML_DOT:SBML_DOT__peg_._475

2. Taurocholate amidohydrolase, EC 3.5.1.24
   H2O + Taurocholate ⇌ Taurine + Cholate  (cytosol)
   Genes: 1606__SBML_DOT:SBML_DOT__peg_._1200 or 1606__SBML_DOT:SBML_DOT__peg_._475

3. Glycocholate amidohydrolase, EC 3.5.1.24
   H2O + Glycocholate ⇌ Glycine + Cholate  (cytosol)
   Genes: 1606__SBML_DOT:SBML_DOT__peg_._1200 or 1606__SBML_DOT:SBML_DOT__peg_._475

4. Glycochenodeoxycholate amidohydrolase, EC 3.5.1.24
   H2O + Glycochenodeoxycholate ⇌ Glycine + Chenodiol  (cytosol)
   Genes: 1606__SBML_DOT:SBML_DOT__peg_._1200 or 1606__SBML_DOT:SBML_DOT__peg_._475

5. 3alpha,7alpha,12alpha-trihydroxy-5beta-cholanoyl-CoA:propanoyl-CoA C-acyltransferase, EC 2.3.1.176
   Propionyl-CoA + Choloyl-CoA ⇌ CoA + 3alpha,7alpha,12alpha-Trihydroxy-5beta-24-oxocholestanoyl-CoA  (cytosol)
   Genes: 1606__SBML_DOT:SBML_DOT__peg_._3

6. Propanoyl-CoA:acetyl-CoA C-acyltransferase, EC 2.3.1.176
   Propionyl-CoA + Chenodeoxycholoyl-CoA ⇌ CoA + 3alpha,7alpha-Dihydroxy-5beta-24-oxocholestanoyl-CoA  (cytosol)
   Genes: 1606__SBML_DOT:SBML_DOT__peg_._3

Genes: 1606__SBML_DOT:SBML_DOT__peg_._1200, 1606__SBML_DOT:SBML_DOT__peg_._475, 1606__SBML_DOT:SBML_DOT__peg_._3